2-Oxocarboxylic acid metabolism - Campylobacter fetus subsp. venerealis cfvi03/293
KEGG pathway cfv01210
Organism: Campylobacter fetus subsp. venerealis cfvi03/293 (Prokaryotes > Bacteria > Campylobacterota > Campylobacter)
The steps and any description are KEGG's general ones. This genome's genes are matched to them by orthology.
Class: Pathway map

## Valine/isoleucine biosynthesis, pyruvate => valine / 2-oxobutanoate => isoleucine (module M00019, complete in this genome)
1) Pyruvate => (S)-2-Acetolactate. (S)-2-Acetolactate + CO2 <=> 2 Pyruvate (R00226, EC 2.2.1.6). Catalysed by acetolactate synthase I/II/III large subunit: ilvI (CFVI03293_0933); acetolactate synthase I/III small subunit: ilvH (CFVI03293_0932).
2) (S)-2-Acetolactate <=> 3-Hydroxy-3-methyl-2-oxobutanoic acid (R05071, EC 1.1.1.86). Catalysed by ketol-acid reductoisomerase: ilvC (CFVI03293_1124).
3) 3-Hydroxy-3-methyl-2-oxobutanoic acid => (R)-2,3-Dihydroxy-3-methylbutanoate. (R)-2,3-Dihydroxy-3-methylbutanoate + NADP+ <=> 3-Hydroxy-3-methyl-2-oxobutanoic acid + NADPH + H+ (R04440, EC 1.1.1.86). Catalysed by ketol-acid reductoisomerase: ilvC.
* Alternative to steps 2-3: (S)-2-Acetolactate => (R)-2,3-Dihydroxy-3-methylbutanoate. (R)-2,3-Dihydroxy-3-methylbutanoate + NADP+ <=> (S)-2-Acetolactate + NADPH + H+ (R04439, EC 1.1.1.86). Catalysed by ketol-acid reductoisomerase: ilvC.
4) (R)-2,3-Dihydroxy-3-methylbutanoate => 3-Methyl-2-oxobutanoic acid. (R)-2,3-Dihydroxy-3-methylbutanoate <=> 3-Methyl-2-oxobutanoic acid + H2O (R04441, EC 4.2.1.9). Catalysed by dihydroxy-acid dehydratase: ilvD (CFVI03293_1772).
5) 3-Methyl-2-oxobutanoic acid <=> L-Valine. L-Valine + 2-Oxoglutarate <=> 3-Methyl-2-oxobutanoic acid + L-Glutamate (R01214, EC 2.6.1.42). Catalysed by branched-chain amino acid aminotransferase: ilvE (CFVI03293_0303).
6) New starting compound: 2-Oxobutanoate => (S)-2-Aceto-2-hydroxybutanoate. Pyruvate + 2-Oxobutanoate <=> (S)-2-Aceto-2-hydroxybutanoate + CO2 (R08648, EC 2.2.1.6). Catalysed by acetolactate synthase I/II/III large subunit: ilvI; acetolactate synthase I/III small subunit: ilvH.
7) (S)-2-Aceto-2-hydroxybutanoate <=> (R)-3-Hydroxy-3-methyl-2-oxopentanoate (R05069, EC 1.1.1.86). Catalysed by ketol-acid reductoisomerase: ilvC.
8) (R)-3-Hydroxy-3-methyl-2-oxopentanoate => (R)-2,3-Dihydroxy-3-methylpentanoate. (R)-2,3-Dihydroxy-3-methylpentanoate + NADP+ <=> (R)-3-Hydroxy-3-methyl-2-oxopentanoate + NADPH + H+ (R05068, EC 1.1.1.86). Catalysed by ketol-acid reductoisomerase: ilvC.
9) (R)-2,3-Dihydroxy-3-methylpentanoate => (S)-3-Methyl-2-oxopentanoic acid. (R)-2,3-Dihydroxy-3-methylpentanoate <=> (S)-3-Methyl-2-oxopentanoic acid + H2O (R05070, EC 4.2.1.9). Catalysed by dihydroxy-acid dehydratase: ilvD.
10) (S)-3-Methyl-2-oxopentanoic acid <=> L-Isoleucine. L-Isoleucine + 2-Oxoglutarate <=> (S)-3-Methyl-2-oxopentanoic acid + L-Glutamate (R02199, EC 2.6.1.42). Catalysed by branched-chain amino acid aminotransferase: ilvE.

## Citrate cycle, first carbon oxidation, oxaloacetate => 2-oxoglutarate (module M00010, complete in this genome)
1) Oxaloacetate + Acetyl-CoA => Citrate. Citrate + CoA <=> Acetyl-CoA + H2O + Oxaloacetate (R00351, EC 2.3.3.1). Catalysed by citrate synthase: gltA (CFVI03293_0179).
2) Citrate => Isocitrate. Citrate <=> cis-Aconitate + H2O (R01325, EC 4.2.1.3). Catalysed by aconitate hydratase 2 / 2-methylisocitrate dehydratase: acnB (CFVI03293_0762). Then: Isocitrate <=> cis-Aconitate + H2O (R01900, EC 4.2.1.3). Catalysed by aconitate hydratase 2 / 2-methylisocitrate dehydratase: acnB. Alternatively: Citrate <=> Isocitrate (R01324, EC 4.2.1.3). Catalysed by aconitate hydratase 2 / 2-methylisocitrate dehydratase: acnB.
3) Isocitrate => 2-Oxoglutarate. Isocitrate + NADP+ <=> Oxalosuccinate + NADPH + H+ (R01899, EC 1.1.1.42). Catalysed by isocitrate dehydrogenase: icd (CFVI03293_0841). Then: Oxalosuccinate <=> 2-Oxoglutarate + CO2 (R00268, EC 1.1.1.42). Catalysed by isocitrate dehydrogenase: icd. Alternatively: Isocitrate + NADP+ <=> 2-Oxoglutarate + CO2 + NADPH + H+ (R00267, EC 1.1.1.42). Catalysed by isocitrate dehydrogenase: icd.

## Ornithine biosynthesis, glutamate => ornithine (module M00028, complete in this genome)
1) L-Glutamate => N-Acetyl-L-glutamate. Acetyl-CoA + L-Glutamate <=> CoA + N-Acetyl-L-glutamate (R00259, EC 2.3.1.1). Catalysed by amino-acid N-acetyltransferase: CFVI03293_1181; glutamate N-acetyltransferase / amino-acid N-acetyltransferase: argJ (CFVI03293_0784).
2) N-Acetyl-L-glutamate => N-Acetyl-L-glutamate 5-phosphate. ATP + N-Acetyl-L-glutamate <=> ADP + N-Acetyl-L-glutamate 5-phosphate (R02649, EC 2.7.2.8). Catalysed by acetylglutamate kinase: argB (CFVI03293_1035).
3) N-Acetyl-L-glutamate 5-phosphate => N-Acetyl-L-glutamate 5-semialdehyde. N-Acetyl-L-glutamate 5-semialdehyde + Orthophosphate + NADP+ <=> N-Acetyl-L-glutamate 5-phosphate + NADPH + H+ (R03443, EC 1.2.1.38). Catalysed by N-acetyl-gamma-glutamyl-phosphate reductase: argC (CFVI03293_0327).
4) N-Acetyl-L-glutamate 5-semialdehyde => N-Acetylornithine. N-Acetylornithine + 2-Oxoglutarate <=> N-Acetyl-L-glutamate 5-semialdehyde + L-Glutamate (R02283, EC 2.6.1.11). Catalysed by acetylornithine/N-succinyldiaminopimelate aminotransferase: argD (CFVI03293_0829).
5) N-Acetylornithine => L-Ornithine. N-Acetylornithine + L-Glutamate <=> L-Ornithine + N-Acetyl-L-glutamate (R02282, EC 2.3.1.35). Catalysed by glutamate N-acetyltransferase / amino-acid N-acetyltransferase: argJ.

## Leucine biosynthesis, 2-oxoisovalerate => 2-oxoisocaproate (module M00432, complete in this genome)
1) 3-Methyl-2-oxobutanoic acid + Acetyl-CoA => alpha-Isopropylmalate. alpha-Isopropylmalate + CoA <=> Acetyl-CoA + 3-Methyl-2-oxobutanoic acid + H2O (R01213, EC 2.3.3.13). Catalysed by 2-isopropylmalate synthase: CFVI03293_0658, leuA (CFVI03293_1384).
2) alpha-Isopropylmalate => (2R,3S)-3-Isopropylmalate. alpha-Isopropylmalate <=> 2-Isopropylmaleate + H2O (R03968, EC 4.2.1.33). Catalysed by 3-isopropylmalate/(R)-2-methylmalate dehydratase large subunit: leuC (CFVI03293_0196); 3-isopropylmalate/(R)-2-methylmalate dehydratase small subunit: leuD (CFVI03293_0739). Then: (2R,3S)-3-Isopropylmalate <=> 2-Isopropylmaleate + H2O (R04001, EC 4.2.1.33). Catalysed by 3-isopropylmalate/(R)-2-methylmalate dehydratase large subunit: leuC; 3-isopropylmalate/(R)-2-methylmalate dehydratase small subunit: leuD.
3) (2R,3S)-3-Isopropylmalate => 4-Methyl-2-oxopentanoate. (2R,3S)-3-Isopropylmalate + NAD+ <=> (2S)-2-Isopropyl-3-oxosuccinate + NADH + H+ (R04426, EC 1.1.1.85). Catalysed by 3-isopropylmalate dehydrogenase: leuB (CFVI03293_0740). Then: 4-Methyl-2-oxopentanoate + CO2 <=> (2S)-2-Isopropyl-3-oxosuccinate (R01652). Non-enzymatic.

## Isoleucine biosynthesis, pyruvate => 2-oxobutanoate (module M00535, partly present)
1) Pyruvate => (R)-2-Methylmalate. Reaction R07399. No gene is listed for this step.
2) (R)-2-Methylmalate => 2-Methylmaleate. (R)-2-Methylmalate <=> 2-Methylmaleate + H2O (R03896, EC 4.2.1.35). Catalysed by 3-isopropylmalate/(R)-2-methylmalate dehydratase large subunit: leuC; 3-isopropylmalate/(R)-2-methylmalate dehydratase small subunit: leuD.
3) 2-Methylmaleate => D-erythro-3-Methylmalate. 2-Methylmaleate + H2O <=> D-erythro-3-Methylmalate (R03898, EC 4.2.1.35). Catalysed by 3-isopropylmalate/(R)-2-methylmalate dehydratase large subunit: leuC; 3-isopropylmalate/(R)-2-methylmalate dehydratase small subunit: leuD.
4) D-erythro-3-Methylmalate => 2-Oxobutanoate. 2-Oxobutanoate + CO2 + NADH + H+ <=> D-erythro-3-Methylmalate + NAD+ (R00994, EC 1.1.1.85). Catalysed by 3-isopropylmalate dehydrogenase: leuB.

## Further reactions
* L-Aspartate => 4-Phospho-L-aspartate. ATP + L-Aspartate <=> ADP + 4-Phospho-L-aspartate (R00480, EC 2.7.2.4). Catalysed by aspartate kinase: lysC (CFVI03293_1113).
* 4-Phospho-L-aspartate => L-Aspartate 4-semialdehyde. L-Aspartate 4-semialdehyde + Orthophosphate + NADP+ <=> 4-Phospho-L-aspartate + NADPH + H+ (R02291, EC 1.2.1.11). Catalysed by aspartate-semialdehyde dehydrogenase: asd (CFVI03293_1496).
* Links 2-Oxoglutarate + L-Phenylalanine and L-Glutamate + Phenylpyruvate. L-Phenylalanine + 2-Oxoglutarate <=> Phenylpyruvate + L-Glutamate (R00694, EC 2.6.1.1). Catalysed by aspartate aminotransferase: aspB (CFVI03293_0855).
* Links 2-Oxoglutarate + L-Tyrosine and L-Glutamate + 3-(4-Hydroxyphenyl)pyruvate. L-Tyrosine + 2-Oxoglutarate <=> 3-(4-Hydroxyphenyl)pyruvate + L-Glutamate (R00734, EC 2.6.1.1). Catalysed by aspartate aminotransferase: aspB.
* 2-Oxoglutarate => Succinyl-CoA. 2 Reduced ferredoxin + Succinyl-CoA + CO2 + 2 H+ <=> 2 Oxidized ferredoxin + 2-Oxoglutarate + CoA (R01197, EC 1.2.7.11, 1.2.7.3). Catalysed by 2-oxoglutarate/2-oxoacid ferredoxin oxidoreductase subunit alpha: oorA (CFVI03293_0846); 2-oxoglutarate/2-oxoacid ferredoxin oxidoreductase subunit beta: oorB (CFVI03293_0847); 2-oxoglutarate ferredoxin oxidoreductase subunit delta: oorD (CFVI03293_0845); 2-oxoglutarate ferredoxin oxidoreductase subunit gamma: oorC (CFVI03293_0848).
* Pyruvate => Acetyl-CoA. 2 Reduced ferredoxin + Acetyl-CoA + CO2 + 2 H+ <=> 2 Oxidized ferredoxin + Pyruvate + CoA (R01196, EC 1.2.7.1, 1.2.7.11). Catalysed by 2-oxoglutarate/2-oxoacid ferredoxin oxidoreductase subunit alpha: oorA; 2-oxoglutarate/2-oxoacid ferredoxin oxidoreductase subunit beta: oorB; pyruvate-ferredoxin/flavodoxin oxidoreductase: por (CFVI03293_0390).
* Pyruvate => Acetyl-CoA. Pyruvate + CoA + Oxidized flavodoxin <=> Acetyl-CoA + CO2 + Reduced flavodoxin (R10866, EC 1.2.8.1). Catalysed by pyruvate-ferredoxin/flavodoxin oxidoreductase: por.
* 2-Oxobutanoate <=> (S)-2-Aminobutanoate. (S)-2-Aminobutanoate + 2-Oxoglutarate <=> 2-Oxobutanoate + L-Glutamate (R10991, EC 2.6.1.42). Catalysed by branched-chain amino acid aminotransferase: ilvE.
* Oxaloacetate <=> L-Aspartate. L-Aspartate + 2-Oxoglutarate <=> Oxaloacetate + L-Glutamate (R00355, EC 2.6.1.1). Catalysed by aspartate aminotransferase: aspB.
* alpha-Isopropylmalate => (2R,3S)-3-Isopropylmalate. (2R,3S)-3-Isopropylmalate <=> alpha-Isopropylmalate (R10170, EC 4.2.1.33). Catalysed by 3-isopropylmalate/(R)-2-methylmalate dehydratase large subunit: leuC; 3-isopropylmalate/(R)-2-methylmalate dehydratase small subunit: leuD.
* (2R,3S)-3-Isopropylmalate => 4-Methyl-2-oxopentanoate. (2R,3S)-3-Isopropylmalate + NAD+ <=> 4-Methyl-2-oxopentanoate + CO2 + NADH + H+ (R10052, EC 1.1.1.85). Catalysed by 3-isopropylmalate dehydrogenase: leuB.
* 4-Methyl-2-oxopentanoate <=> L-Leucine. L-Leucine + 2-Oxoglutarate <=> 4-Methyl-2-oxopentanoate + L-Glutamate (R01090, EC 2.6.1.42). Catalysed by branched-chain amino acid aminotransferase: ilvE.
* 2-(2'-Methylthio)ethylmalic acid <=> 3-(2'-Methylthio)ethylmalic acid (R08620, EC 4.2.1.170). Catalysed by 3-isopropylmalate/(R)-2-methylmalate dehydratase large subunit: leuC.
* Links 2-Oxo-5-methylthiopentanoic acid and Homomethionine. 2-Oxo-5-methylthiopentanoic acid + L-Amino acid <=> Homomethionine + 2-Oxo acid (R08622, EC 2.6.1.-). Catalysed by branched-chain amino acid aminotransferase: ilvE.
* 2-(3'-Methylthio)propylmalic acid <=> 3-(3'-Methylthio)propylmalic acid (R08624, EC 4.2.1.170). Catalysed by 3-isopropylmalate/(R)-2-methylmalate dehydratase large subunit: leuC.
* Links 2-Oxo-6-methylthiohexanoic acid and Dihomomethionine. 2-Oxo-6-methylthiohexanoic acid + L-Amino acid <=> Dihomomethionine + 2-Oxo acid (R08626, EC 2.6.1.-). Catalysed by branched-chain amino acid aminotransferase: ilvE.
* 2-(4'-Methylthio)butylmalic acid <=> 3-(4'-Methylthio)butylmalic acid (R08628, EC 4.2.1.170). Catalysed by 3-isopropylmalate/(R)-2-methylmalate dehydratase large subunit: leuC.
* 2-(5'-Methylthio)pentylmalic acid <=> 3-(5'-Methylthio)pentylmalic acid (R08634, EC 4.2.1.170). Catalysed by 3-isopropylmalate/(R)-2-methylmalate dehydratase large subunit: leuC.
* 2-(6'-Methylthio)hexylmalic acid <=> 3-(6'-Methylthio)hexylmalic acid (R08641, EC 4.2.1.170). Catalysed by 3-isopropylmalate/(R)-2-methylmalate dehydratase large subunit: leuC.
* 2-(7'-Methylthio)heptylmalic acid <=> 3-(7'-Methylthio)heptylmalic acid (R08645, EC 4.2.1.170). Catalysed by 3-isopropylmalate/(R)-2-methylmalate dehydratase large subunit: leuC.

## Modules complete in this genome
* Valine/isoleucine biosynthesis, pyruvate => valine / 2-oxobutanoate => isoleucine (M00019)
* Ornithine biosynthesis, glutamate => ornithine (M00028)
* Citrate cycle, first carbon oxidation, oxaloacetate => 2-oxoglutarate (M00010)
* Leucine biosynthesis, 2-oxoisovalerate => 2-oxoisocaproate (M00432)
* Pyruvate oxidation, pyruvate => acetyl-CoA (M00307)
